Cardiolipin Biosynthesis CL(16:0/16:1(9Z)/18:2(9Z,12Z)/22:5(7Z,10Z,13Z,16Z,19Z)) (SMP0223685)

Organism: Homo sapiens
Category: Metabolite Pathway / Metabolic

Summary:
Cardiolipin (CL) is an important component of the inner mitochondrial membrane where it constitutes about 20% of the total lipid composition. It is essential for the optimal function of numerous enzymes that are involved in mitochondrial energy metabolism (Wikipedia). Cardiolipin biosynthesis occurs mainly in the mitochondria, but there also exists an alternative synthesis route for CDP-diacylglycerol that takes place in the endoplasmic reticulum. This second route may supplement this pathway. All membrane-localized enzymes are coloured dark green in the image. First, dihydroxyacetone phosphate (or glycerone phosphate) from glycolysis is used by the cytosolic enzyme glycerol-3-phosphate dehydrogenase [NAD(+)] to synthesize sn-glycerol 3-phosphate. Second, the mitochondrial outer membrane enzyme glycerol-3-phosphate acyltransferase esterifies an acyl-group to the sn-1 position of sn-glycerol 3-phosphate to form 1-acyl-sn-glycerol 3-phosphate (lysophosphatidic acid or LPA). Third, the enzyme 1-acyl-sn-glycerol-3-phosphate acyltransferase converts LPA into phosphatidic acid (PA or 1,2-diacyl-sn-glycerol 3-phosphate) by esterifying an acyl-group to the sn-2 position of the glycerol backbone. PA is then transferred to the inner mitochondrial membrane to continue cardiolipin synthesis. Fourth, magnesium-dependent phosphatidate cytidylyltransferase catalyzes the conversion of PA into CDP-diacylglycerol. Fifth, CDP-diacylglycerol--glycerol-3-phosphate 3-phosphatidyltransferase synthesizes phosphatidylglycerophosphate (PGP). Sixth, phosphatidylglycerophosphatase and protein-tyrosine phosphatase dephosphorylates PGP to form phosphatidylglycerol (PG). Last, cardiolipin synthase catalyzes the synthesis of cardiolipin by transferring a phosphatidyl group from a second CDP-diacylglycerol to PG. It requires a divalent metal cation cofactor.

Reactions among these elements:
1. Dihydroxyacetone phosphate + NADH => Glycerol 3-phosphate + NAD; catalyst: Glycerol-3-phosphate dehydrogenase [NAD(+)], cytoplasmic (GPD1)

Proteins:
Glycerol-3-phosphate dehydrogenase [NAD(+)], cytoplasmic (GPD1, P21695); 1-Acyl-sn-glycerol-3-phosphate acyltransferase epsilon (AGPAT5, Q9NUQ2); Phosphatidate cytidylyltransferase 2 (CDS2, O95674); CDP-diacylglycerol--glycerol-3-phosphate 3-phosphatidyltransferase, mitochondrial (PGS1, Q32NB8); Phosphatidylglycerophosphatase and protein-tyrosine phosphatase 1 (PTPMT1, Q8WUK0); Cardiolipin synthase (CRLS1, Q9UJA2); Glycerol-3-phosphate acyltransferase

Genes in the diagram:
GPAM

Metabolites:
CDP-DG(14:0/14:0); CDP-DG(16:0/14:0); Coenzyme A; Cytidine monophosphate; Cytidine triphosphate; Dihydroxyacetone phosphate; Glycerol 3-phosphate; Hydrogen Ion; LysoPA(16:0/0:0); NAD; NADH; Oleoyl-CoA; PA(16:0/14:0); PG(16:0/16:0); PGP(16:0/14:0); Phosphate; Pyrophosphate; Tetradecanoyl-CoA ; Water

References:
PMID 16678169, PMID 21173190, PMID 22409430, PMID 18238778, PMID 16460752, PMID 24549054, PMID 7772607, PMID 14702039, PMID 17974005